One subsystem of Generated by getModelFromHomology using iCre (pramotec/GSMN_chlamy), a genome-scale metabolic model of an organism or community that the file does not name: 39 reactions and 67 genes.

- (S)-2-Hydroxyglutarate + NAD+ <-> 2-Oxoglutarate + H+ + NADH in the chloroplast. (S)-2-hydroxyglutarate:NAD+ 2-oxidoreductase, encoded by g12731.t1 or g7106.t1 or g12732.t1 or g17591.t1 or g4218.t1 or g12732.t1 or g17591.t1 or g4218.t1. Included by getModelFromHomology
- 2-Oxoglutarate + L-Aspartate <-> L-Glutamate + Oxaloacetate in the chloroplast. aspartate aminotransferase, chloroplast (EC 2.6.1.1), encoded by g17271.t1 or g3105.t1 or g5152.t1 or g7213.t1 or g17271.t1 or g3105.t1 or g5152.t1 or g7213.t1 or g4849.t1 or g7449.t1. Included by getModelFromHomology
- 3-Phosphohydroxypyruvate + L-Glutamate -> 2-Oxoglutarate + O-Phospho-L-serine in the chloroplast. phosphoserine aminotransferase (EC 2.6.1.52), encoded by g3595.t1. Included by getModelFromHomology
- H2O + O-Phospho-L-serine -> Phosphate + L-Serine in the chloroplast. phosphoserine phosphatase (EC 3.1.3.3), encoded by g14226.t1 or g18146.t1 or g7678.t1 or g7826.t1 or g14226.t1 or g18146.t1 or g7678.t1 or g7826.t1. Included by getModelFromHomology
- L-Serine <-> Ammonium + Pyruvate in the chloroplast. threonine ammonia-lyase (serine) (EC 4.3.1.15, 4.3.1.17, 4.3.1.19), encoded by g7611.t1. Included by getModelFromHomology
- L-Alanine + Glyoxylate -> Glycine + Pyruvate in the glyoxysome. alanine---glyoxylate aminotransferase, glyoxysome, encoded by g2159.t1 or g1082.t1 or g1182.t1. Included by getModelFromHomology
- Acetyl-CoA + Glycine <-> L-2-Amino-3-oxobutanoic acid + CoA + H+ in the glyoxysome. Acetyl-CoA:glycine C-acetyltransferase (EC 2.3.1.29, 2.3.1.37), encoded by g10330.t1. Included by getModelFromHomology
- L-2-Amino-3-oxobutanoic acid + H+ -> Aminoacetone + CO2 in the glyoxysome. L-2-amino-3-oxobutanoate decarboxylation (spontaneous) (EC 1.1.1.381), no gene assigned. additional rxns from iCre1355 model
- Aminoacetone + H2O + H+ + O2 -> Hydrogen peroxide + Methylglyoxal + Ammonium in the glyoxysome. amine oxidase, glyoxysomal (EC 1.4.3.21, 1.4.3.4, 1.4.3.6), encoded by g19.t1. Included by getModelFromHomology
- L-Aspartate + ATP -> 4-Phospho-L-aspartate + ADP in the chloroplast. aspartate kinase (EC 2.7.2.4), encoded by g1179.t1 or g10022.t1 or g11748.t1 or g16766.t1 or g10022.t1 or g11748.t1 or g16766.t1. Included by getModelFromHomology
- 4-Phospho-L-aspartate + H+ + NADPH -> L-Aspartate 4-semialdehyde + NADP+ + Phosphate in the chloroplast. aspartate-semialdehyde dehydrogenase (EC 1.2.1.11), encoded by g5326.t1. Included by getModelFromHomology
- L-Aspartate 4-semialdehyde + H+ + NADPH -> L-Homoserine + NADP+ in the chloroplast. homoserine dehydrogenase (EC 1.1.1.3), encoded by g10022.t1 or g11748.t1 or g16766.t1 or g10022.t1 or g11748.t1 or g16766.t1 or g10022.t1 or g11748.t1 or g16766.t1. Included by getModelFromHomology
- ATP + L-Homoserine -> ADP + H+ + O-Phospho-L-homoserine in the chloroplast. homoserine kinase (EC 2.7.1.39), encoded by g15512.t1. Included by getModelFromHomology
- H2O + O-Phospho-L-homoserine -> Phosphate + L-Threonine in the chloroplast. threonine synthase (EC 4.2.3.1), encoded by g6897.t1. Included by getModelFromHomology
- L-Threonine <-> Acetaldehyde + Glycine in the chloroplast. threonine aldolase (EC 4.1.2.48, 4.1.2.5), encoded by g9499.t1. Included by getModelFromHomology
- Dihydrolipolprotein + NAD+ -> H+ + Lipoylprotein + NADH in the mitochondria. dihydrolipoyl dehydrogenase, encoded by g16252.t1 or g3971.t1 or g16252.t1 or g3971.t1. Included by getModelFromHomology
- Glycine + Lipoylprotein -> S-Aminomethyldihydrolipoylprotein + CO2 in the mitochondria. glycine dehydrogenase (decarboxylating) (EC 1.4.4.2), encoded by g4369.t1 and g5458.t1. Included by getModelFromHomology
- Oxidized ferredoxin + Glycolate -> Reduced ferredoxin + Glyoxylate in the mitochondria. Glycolate dehydrogenase, encoded by g12561.t1 and g4182.t1. Included by getModelFromHomology
- L-Alanine + Glyoxylate -> Glycine + Pyruvate in the mitochondria. alanine---glyoxylate aminotransferase, encoded by g2159.t1 or g1082.t1 or g1182.t1. Included by getModelFromHomology
- Glycine + H2O + 5,10-Methylenetetrahydrofolate <-> L-Serine + 5,6,7,8-Tetrahydrofolate in the mitochondria. glycine hydroxymethyltransferase, encoded by g2317.t1 or g369.t1 or g6853.t1 or g2317.t1 or g369.t1 or g6853.t1 or g2317.t1 or g369.t1 or g6853.t1. Included by getModelFromHomology
- Glyoxylate + L-Serine <-> Glycine + Hydroxypyruvate in the mitochondria. serine--glyoxylate aminotransferase (EC 2.6.1.45), encoded by g13016.t1. Included by getModelFromHomology
- ATP + Glycine + tRNA(Gly) -> AMP + Glycyl-tRNA(Gly) + H+ + Diphosphate in the mitochondria. glycine---tRNA ligase, mitochondria (EC 6.1.1.14), encoded by g5277.t1. Included by getModelFromHomology
- H+ + Hydroxypyruvate + NADH -> (R)-Glycerate + NAD+ in the mitochondria. glycerate dehydrogenase, mitochondrial (EC 4.2.1.30), encoded by g14933.t1 or g8083.t1. Included by getModelFromHomology
- L-Glutamate + Glyoxylate -> 2-Oxoglutarate + Glycine in the mitochondria. glycine transaminase (EC 2.6.1.4, 2.6.1.44), encoded by g13016.t1 or g13215.t1 or g16500.t1 or g6898.t1 or g13215.t1 or g16500.t1 or g6898.t1. Included by getModelFromHomology
- (R)-Glycerate + NADP+ <-> H+ + Hydroxypyruvate + NADPH in the cytosol. D-Glycerate:NADP+ 2-oxidoreductase, encoded by g5885.t1 or g10686.t1. Included by getModelFromHomology
- Pyruvate + L-Serine <-> L-Alanine + Hydroxypyruvate in the cytosol. serine---pyruvate transaminase, encoded by g13016.t1. Included by getModelFromHomology
- ATP + (R)-Glycerate -> 3-Phospho-D-glycerate + ADP + H+ in the chloroplast. ATP:(R)-glycerate 3-phosphotransferase (EC 2.7.1.31), encoded by g10213.t1. Included by getModelFromHomology
- 3-Phospho-D-glycerate + NAD+ -> 3-Phosphohydroxypyruvate + H+ + NADH in the chloroplast. phosphoglycerate dehydrogenase (EC 1.1.1.95), encoded by g12731.t1 or g7106.t1 or g12732.t1 or g17591.t1 or g4218.t1 or g12732.t1 or g17591.t1 or g4218.t1. Included by getModelFromHomology
- Dihydrolipoamide + NAD+ <-> H+ + Lipoamide + NADH in the chloroplast. dihydrolipoamide dehydrogenase (E3), chloroplast (EC 1.8.1, 1.8.1.4), encoded by g9292.t1. Included by getModelFromHomology
- 2-Phosphoglycolate + H2O -> Glycolate + Phosphate in the chloroplast. Phosphoglycolate phosphatase, chloroplast (EC 3.1.3.18), encoded by g11298.t1 or g2732.t1 or g9588.t1. Included by getModelFromHomology
- ATP + L-Threonine + tRNA(Thr) -> AMP + H+ + Diphosphate + L-Threonyl-tRNA(Thr) in the mitochondria. threonine---tRNA ligase, mitochondria, encoded by g1262.t1 or g9911.t1. Included by getModelFromHomology
- Glycyl-tRNA(Gly) + H2O -> Glycine + tRNA(Gly) in the cytosol. glycine-tRNA aminoacylhydrolase, encoded by g6021.t1 or g13736.t1. Included by getModelFromHomology
- ATP + Glycine + tRNA(Gly) -> AMP + Glycyl-tRNA(Gly) + H+ + Diphosphate in the cytosol. glycine---tRNA ligase, encoded by g5291.t1 or g8968.t1 or g5277.t1. Included by getModelFromHomology
- L-Serine <-> D-Serine in the cytosol. Serine racemase (EC 5.1.1.10, 5.1.1.18), encoded by g12096.t1 or g7189.t1. Included by getModelFromHomology
- D-Serine <-> Ammonium + Pyruvate in the cytosol. threonine ammonia-lyase (D-serine), encoded by g12096.t1 or g7189.t1. Included by getModelFromHomology
- H2O + L-Seryl-tRNA(Ser) -> L-Serine + tRNA(Ser) in the cytosol. serine-tRNA aminoacylhydrolase, encoded by g6021.t1 or g13736.t1. Included by getModelFromHomology
- ATP + L-Serine + tRNA(Ser) -> AMP + H+ + Diphosphate + L-Seryl-tRNA(Ser) in the cytosol. serine---tRNA ligase, encoded by g11137.t1 or g1380.t1 or g19275.t1 or g331.t1 or g1097.t1 or g11137.t1. Included by getModelFromHomology
- H2O + L-Threonyl-tRNA(Thr) -> L-Threonine + tRNA(Thr) in the cytosol. threonine-tRNA aminoacylhydrolase, encoded by g6021.t1 or g13736.t1. Included by getModelFromHomology
- ATP + L-Threonine + tRNA(Thr) -> AMP + H+ + Diphosphate + L-Threonyl-tRNA(Thr) in the cytosol. threonine---tRNA ligase, encoded by g15813.t1 or g9911.t1 or g1262.t1 or g9911.t1. Included by getModelFromHomology

Genes: g12731.t1, g7106.t1, g12732.t1, g17591.t1, g4218.t1, g2159.t1, g1082.t1, g1182.t1, g19.t1, g5326.t1, g17271.t1, g3105.t1, g5152.t1, g7213.t1, g4849.t1, g7449.t1, g1179.t1, g10022.t1, g11748.t1, g16766.t1, g16252.t1, g3971.t1, g12561.t1, g4182.t1, g2317.t1, g369.t1, g6853.t1, g10330.t1, g14933.t1, g8083.t1, g5885.t1, g10686.t1, g4369.t1, g5458.t1, g10213.t1, g13016.t1, g13215.t1, g16500.t1, g6898.t1, g6021.t1, g13736.t1, g5291.t1, g8968.t1, g5277.t1, g15512.t1, g9292.t1, g11298.t1, g2732.t1, g9588.t1, g3595.t1, g14226.t1, g18146.t1, g7678.t1, g7826.t1, g12096.t1, g7189.t1, g11137.t1, g1380.t1, g19275.t1, g331.t1, g1097.t1, g9499.t1, g7611.t1, g6897.t1, g15813.t1, g9911.t1, g1262.t1

Subsystem: Glycine, serine and threonine metabolism